AGORA2 Staphylococcus aureus HI010: Aminosugar metabolism
Organism: Staphylococcus aureus HI010
13 reactions and 16 genes.

1. N-Acetylneuraminate lyase (ACNML), EC 4.1.3.3
   N-acetylneuraminate -> N-acetyl-D-mannosamine + Pyruvate  (cytosol)
   Genes: SUU_RS08985

2. N-Acetyl-D-Mannosamine Kinase (AMANK), EC 2.7.1.60
   N-acetyl-D-mannosamine + ATP -> N-acetyl-D-mannosamine 6-phosphate(2-) + ADP + H+  (cytosol)
   Genes: SUU_RS08990

3. N-acetylmannosamine 6-phosphate epimerase (AMANAPEr), EC 5.1.3.9
   N-acetyl-D-mannosamine 6-phosphate(2-) <-> N-acetyl-D-glucosamine 6-phosphate(2-)  (cytosol)
   Genes: SUU_RS09000

4. N-Acetylglucosamine-6-Phosphate Deacetylase (AGDC), EC 3.5.1.25
   N-acetyl-D-glucosamine 6-phosphate(2-) + H2O -> Acetate + D-Glucosamine 6-phosphate  (cytosol)
   Genes: SUU_RS10960

5. Glucosamine-6-Phosphate Deaminase (G6PDA), EC 3.5.99.6
   D-Glucosamine 6-phosphate + H2O -> D-Fructose 6-phosphate + Ammonium  (cytosol)
   Genes: SUU_RS10195

6. Glutamine-Fructose-6-Phosphate Transaminase (GF6PTA), EC 2.6.1.16
   D-Fructose 6-phosphate + L-glutamine -> D-Glucosamine 6-phosphate + L-glutamate  (cytosol)
   Genes: 1156995.3.90.peg

7. UDP-N-acetyl-D-glucosamine 2-epimerase (Hydrolysis) (UAG2EMA), EC 3.2.1.183, 5.1.3.14, 5.1.3.7
   H2O + UDP-N-acetyl-alpha-D-glucosamine(2-) <-> N-acetyl-D-mannosamine + H+ + UDP  (cytosol)
   Genes: SUU_RS08250 or SUU_RS08205 or SUU_RS04465

8. UDP-N-Acetylglucosamine Diphosphorylase (UAGDP), EC 2.7.7.23
   N-Acetyl-D-glucosamine 1-phosphate + H+ + UTP -> Diphosphate + UDP-N-acetyl-alpha-D-glucosamine(2-)  (cytosol)
   Genes: 1156995.3.1144_5_4.peg

9. UDP-N-acetylglucosamine 2-epimerase (UAG2E), EC 5.1.3.14
   UDP-N-acetyl-alpha-D-glucosamine(2-) <-> UDP-N-acetyl-D-mannosamine  (cytosol)
   Genes: SUU_RS08205 or SUU_RS08250 or SUU_RS04465

10. beta-1,4-N-acetylmannosaminyltransferase (UACMAMAT), EC 2.4.1.187
   UDP-N-acetyl-D-mannosamine + Undecaprenyl diphospho N-acetyl-glucosamine <-> N-Acetyl-beta-D-mannosaminyl-1,4-N-acetyl-D- glucosaminyldiphosphoundecaprenol + H+ + UDP  (cytosol)
   Genes: SUU_RS10640

11. UDP-N-acetyl-D-mannosamine oxidoreductase (UACMAMO), EC 1.1.1.336
   H2O + 2 NAD+ + UDP-N-acetyl-D-mannosamine -> 3 H+ + 2 NADH + UDP-N-acetyl-D-mannosaminouronate  (cytosol)
   Genes: SUU_RS08245

12. UDP-N-Acetylglucosamine 4-Epimerase (UAG4E), EC 5.1.3.7
   UDP-N-acetyl-alpha-D-glucosamine(2-) <-> UDP-N-acetyl-D-galactosamine(2-)  (cytosol)
   Genes: SUU_RS08065 or SUU_RS08240

13. UDP-N-acetylglucosamine 1-carboxyvinyltransferase (EC 2.5.1.7) (UAGCVT_r)
   Phosphoenolpyruvate + UDP-N-acetyl-alpha-D-glucosamine(2-) <-> phosphate + UDP-N-acetyl-3-O-(1-carboxyvinyl)-D-glucosamine  (cytosol)
   Genes: SUU_RS04530 or SUU_RS04410